Path2Models BMID000000141877: Biosynthesis of ansamycins
Organism: Streptomyces avermitilis (strain ATCC 31267 / DSM 46492 / JCM 5070 / NCIMB 12804 / NRRL 8165 / MA-4680)
1 reaction and 3 genes.
The model assigns no subsystems; reactions are grouped by the KEGG pathway of their KEGG reaction, so a group may be only a fragment of its pathway. Arrows are two-way because the pipeline did not curate directions.

1. sedoheptulose-7-phosphate:D-glyceraldehyde-3-phosphate glycolaldehydetransferase, EC 2.2.1.-, 2.2.1.1
   sedoheptulose 7-phosphate(2-) + 1-deoxy-1-imino-D-erythrose 4-phosphate <=> 3-amino-3-deoxy-D-fructose 6-phosphate + D-ribose 5-phosphate  (intracellular)
   Genes: SAVERM_RS08605 [SAV_1623] or tkt [SAV_1766] or SAVERM_RS09970 [SAV_1891] or tkt [SAV_6315]